Fructose and mannose metabolism in Fusobacterium nucleatum
Subsystem of 851.301 (emmamglass/Bacterial_Pathogens_GENRE_Database), a genome-scale metabolic model of Fusobacterium nucleatum. It holds 6 reactions and 11 genes.
The model file names no subsystems; reactions are grouped by the subsystem or pathway that their identifiers have in BiGG, VMH, KEGG or MetaCyc, so a group may be only a fragment of its pathway.
Gene identifiers with a prefix, such as pcay:FRD00_24375, appear to be sequence matches in KEGG and can belong to other species.

- D-Allose 6-phosphate <=> Allulose 6-phosphate in the cytosol. D-Allose-6-Phosphate Aldose-Ketose-Isomerase (EC 5.3.1.-), encoded by pcay:FRD00_24375 or fnt:HMPREF0405_01351.
- beta-D-Mannose + Protein N-pros-phosphohistidine <=> D-mannose-6-phosphate + Protein histidine in the cytosol. Protein-N(pai)-phosphohistidine:sugar N(pai)-phosphotransferase (EC 2.7.1.69), encoded by cpas:Clopa_3924 or bcl:ABC4073 or lalw:BTM29_10475.
- D-Fructose + Protein N-pros-phosphohistidine <=> D-fructose-1-phosphate + Protein histidine in the cytosol. Protein-N(pai)-phosphohistidine:sugar N(pai)-phosphotransferase (EC 2.7.1.69), encoded by fhw:RN87_04580 or fnu:FN1491 or cdf:CD630_02060.
- D-fructose-1-phosphate + ATP <=> D-fructose-1,6-bisphosphate + ADP + H+ in the cytosol. Fructose-1-Phosphate Kinase (EC 2.7.1.56), encoded by fhw:RN87_04585.
- D-fructose-1-phosphate <=> Glycerone-phosphate + D-Glyceraldehyde in the cytosol. D-Fructose 1-phosphate D-glyceraldehyde-3-phosphate-lyase (EC 4.1.2.13), encoded by fhw:RN87_10330.
- D-Mannitol + Protein N-pros-phosphohistidine <=> 1-O-phosphonato-D-mannitol + Protein histidine in the cytosol. Protein-N(pai)-phosphohistidine:sugar N(pai)-phosphotransferase (EC 2.7.1.69), encoded by dat:HRM2_08670.

Genes: pcay:FRD00_24375, fnt:HMPREF0405_01351, fhw:RN87_04585, cpas:Clopa_3924, bcl:ABC4073, lalw:BTM29_10475, fhw:RN87_10330, fhw:RN87_04580, fnu:FN1491, cdf:CD630_02060, dat:HRM2_08670